One subsystem of AGORA2 Escherichia coli 2872000, a genome-scale metabolic model of Escherichia coli 2872000, version 2.01: 18 reactions and 27 genes.

- 5-hydroxy-L-tryptophan + proton -> Carbon dioxide + Serotonin in the cytosol. 5-Hydroxy-L-Tryptophan Decarboxy-Lyase (EC 4.1.1.28), encoded by WP_001005586.1 or EC2872000_RS22900.
- 5-hydroxykynurenine + proton -> 5-Hydroxykynurenamine + Carbon dioxide in the cytosol. 5-Hydroxykynurenamine Decarboxy-Lyase (EC 4.1.1.28), encoded by EC2872000_RS22900 or WP_001005586.1.
- 2 Acetyl-CoA <-> Acetoacetyl-CoA + Coenzyme A in the cytosol. Acetyl Coenzyme A C-Acetyltransferase (EC 2.3.1.9), encoded by (EC2872000_RS13225 or WP_001705271.1 or EC2872000_RS13880 or EC2872000_RS22330 or WP_000438725.1) or (EC2872000_RS16580 or EC2872000_RS13880 or WP_000656030.1 or EC2872000_RS22330 or WP_000786547.1 or EC2872000_RS13225).
- chorismate + L-glutamine -> anthranilate + L-glutamate + proton + Pyruvate in the cytosol. anthranilate synthase (EC 4.1.3.27), encoded by 1116033.3.1518_2_5.peg or 1116033.3.1519_1.peg.
- anthranilate + 5-Phospho-alpha-D-ribose 1-diphosphate -> Diphosphate + N-(5-Phospho-D-ribosyl)anthranilate in the cytosol. anthranilate phosphoribosyltransferase (EC 2.4.2.18), encoded by 1116033.3.1518_2_5.peg.
- N-(5-Phospho-D-ribosyl)anthranilate <-> 1-(2-Carboxyphenylamino)-1-deoxy-D-ribulose 5-phosphate in the cytosol. phosphoribosylanthranilate isomerase (EC 5.3.1.24), encoded by 1116033.3.1517_9_6.peg.
- 1-(2-Carboxyphenylamino)-1-deoxy-D-ribulose 5-phosphate + proton -> C-(3-Indolyl)-glycerol 3-phosphate + Carbon dioxide + Water in the cytosol. indole-3-glycerol-phosphate synthase (EC 4.1.1.48), encoded by 1116033.3.1517_9_6.peg.
- C-(3-Indolyl)-glycerol 3-phosphate + L-serine -> Glyceraldehyde 3-phosphate + Water + L-tryptophan in the cytosol. tryptophan synthase (indoleglycerol phosphate) (EC 4.2.1.20), encoded by 1116033.3.1515_10.peg or 1116033.3.1516_11.peg.
- C-(3-Indolyl)-glycerol 3-phosphate <-> Glyceraldehyde 3-phosphate + Indole in the cytosol. (1S,2R)-1-C-(indol-3-yl)glycerol 3-phosphate (EC 4.2.1.20), encoded by (EC2872000_RS07705 and EC2872000_RS07700) or EC2872000_RS02075.
- Indole + L-serine -> Water + L-tryptophan in the cytosol. tryptophan synthase (indole) (EC 4.2.1.122, 4.2.1.20), encoded by (EC2872000_RS07700 and EC2872000_RS07705) or EC2872000_RS02075.
- proton + L-tryptophan -> Carbon dioxide + Tryptamine in the cytosol. L-Tryptophan Decarboxy-Lyase (EC 4.1.1.28), encoded by EC2872000_RS22900 or WP_001005586.1.
- O2 + L-tryptophan -> Carbon dioxide + Water + Indole-3-acetamide in the cytosol. Tryptophan 2-monooxygenase (EC 1.13.12.3), no gene assigned.
- Water + L-tryptophan -> Indole + Ammonium + Pyruvate in the cytosol. Tryptophanase (L-tryptophan) irreversible, no gene assigned.
- chorismate + Ammonium -> anthranilate + Water + proton + Pyruvate in the cytosol. anthranilate synthase 2 (EC 4.1.3.27), encoded by (EC2872000_RS07720 and EC2872000_RS07715) or (EC2872000_RS01905 or WP_000052195.1).
- 5-(beta-Formylethyl)-4,6-dihydroxypicolinate + Water + Nicotinamide adenine dinucleotide phosphate <-> 5-(beta-Carboxyethyl)-4,6-dihydroxypicolinate + 2 proton + Nicotinamide adenine dinucleotide phosphate - reduced in the cytosol. 5-(2-Formylethyl)-4,6-dihydroxypicolinate: NADP+ Oxidoreductase, encoded by WP_000799956.1 or EC2872000_RS20185.
- 5-(beta-Formylethyl)-4,6-dihydroxypicolinate + Water + Nicotinamide adenine dinucleotide <-> 5-(beta-Carboxyethyl)-4,6-dihydroxypicolinate + 2 proton + Nicotinamide adenine dinucleotide - reduced in the cytosol. 5-(2-Formylethyl)-4,6-dihydroxypicolinate: NAD+ Oxidoreductase, encoded by WP_000799956.1 or EC2872000_RS20185.
- 2 3-hydroxyanthranilate + 4 O2 -> Cinnavalininate + 2 Hydrogen peroxide + 4 proton + 2 superoxide in the cytosol. Catalase (EC 1.11.1.6), encoded by EC2872000_RS10225 or EC2872000_RS22825.
- cis,cis-2-amino-3-(3-oxoprop-1-enyl)but-2-enedioate + proton -> 2-aminomuconate 6-semialdehyde(1-) + Carbon dioxide in the cytosol. Picolinic Acid Decarboxylase (EC 4.1.1.45), encoded by WP_001265681.1.

Genes: WP_001005586.1, EC2872000_RS22900, EC2872000_RS13225, WP_001705271.1, EC2872000_RS13880, EC2872000_RS22330, WP_000438725.1, EC2872000_RS16580, WP_000656030.1, WP_000786547.1, 1116033.3.1518_2_5.peg, 1116033.3.1519_1.peg, EC2872000_RS07720, EC2872000_RS07715, EC2872000_RS01905, WP_000052195.1, WP_000799956.1, EC2872000_RS20185, EC2872000_RS10225, EC2872000_RS22825, 1116033.3.1517_9_6.peg, WP_001265681.1, 1116033.3.1515_10.peg, 1116033.3.1516_11.peg, EC2872000_RS07700, EC2872000_RS07705, EC2872000_RS02075

Subsystem: Tryptophan metabolism